Carbon metabolism - Martelella sp. AD-3
KEGG pathway maad01200
Organism: Martelella sp. AD-3 (Prokaryotes > Bacteria > Alphaproteobacteria > Martelella)
Derived from the reference map by orthology, which does not show that the pathway is active here.
Class: Pathway map

[Pentose phosphate pathway (Pentose phosphate cycle) (module M00004, complete in this genome)]
1. beta-D-Glucose 6-phosphate => D-Glucono-1,5-lactone 6-phosphate. beta-D-Glucose 6-phosphate + NADP+ <=> D-Glucono-1,5-lactone 6-phosphate + NADPH + H+ (R02736, EC 1.1.1.363, 1.1.1.49). Catalysed by glucose-6-phosphate 1-dehydrogenase: AZF01_07255, AZF01_15060. Alternatively: beta-D-Glucose 6-phosphate + NAD+ <=> D-Glucono-1,5-lactone 6-phosphate + NADH + H+ (R10907, EC 1.1.1.363). Catalysed by glucose-6-phosphate 1-dehydrogenase: AZF01_07255, AZF01_15060.
2. D-Glucono-1,5-lactone 6-phosphate => 6-Phospho-D-gluconate. D-Glucono-1,5-lactone 6-phosphate + H2O <=> 6-Phospho-D-gluconate (R02035, EC 3.1.1.31). Catalysed by 6-phosphogluconolactonase: AZF01_15065.
3. 6-Phospho-D-gluconate => D-Ribulose 5-phosphate. 6-Phospho-D-gluconate + NADP+ <=> D-Ribulose 5-phosphate + CO2 + NADPH + H+ (R01528, EC 1.1.1.44). Catalysed by 6-phosphogluconate dehydrogenase: AZF01_06005, AZF01_07250. Alternatively: 6-Phospho-D-gluconate + NAD+ <=> D-Ribulose 5-phosphate + CO2 + NADH + H+ (R10221, EC 1.1.1.343). Catalysed by 6-phosphogluconate dehydrogenase: AZF01_06005, AZF01_07250.
4. D-Ribulose 5-phosphate <=> D-Xylulose 5-phosphate (R01529, EC 5.1.3.1). Catalysed by ribulose-phosphate 3-epimerase: AZF01_11715.
5. From the product of step 3: D-Ribulose 5-phosphate <=> D-Ribose 5-phosphate. D-Ribose 5-phosphate <=> D-Ribulose 5-phosphate (R01056, EC 5.3.1.6). Catalysed by ribose 5-phosphate isomerase A: AZF01_11280.
6. D-Ribose 5-phosphate + D-Xylulose 5-phosphate <=> Sedoheptulose 7-phosphate + D-Glyceraldehyde 3-phosphate. Sedoheptulose 7-phosphate + D-Glyceraldehyde 3-phosphate <=> D-Ribose 5-phosphate + D-Xylulose 5-phosphate (R01641, EC 2.2.1.1). Catalysed by transketolase: AZF01_07135, AZF01_14680, AZF01_17905, AZF01_17910.
7. Sedoheptulose 7-phosphate + D-Glyceraldehyde 3-phosphate <=> D-Erythrose 4-phosphate + D-Fructose 6-phosphate (R08575, EC 2.2.1.2). Catalysed by transaldolase: AZF01_20925.
8. D-Erythrose 4-phosphate + D-Xylulose 5-phosphate <=> D-Fructose 6-phosphate + D-Glyceraldehyde 3-phosphate. D-Fructose 6-phosphate + D-Glyceraldehyde 3-phosphate <=> D-Erythrose 4-phosphate + D-Xylulose 5-phosphate (R01067, EC 2.2.1.1). Catalysed by transketolase: AZF01_07135, AZF01_14680, AZF01_17905, AZF01_17910.
9. D-Fructose 6-phosphate <=> alpha-D-Glucose 6-phosphate. alpha-D-Glucose 6-phosphate <=> D-Fructose 6-phosphate (R13199, EC 5.3.1.9). Catalysed by glucose-6-phosphate isomerase: AZF01_20905.
10. alpha-D-Glucose 6-phosphate <=> beta-D-Glucose 6-phosphate (R02739, EC 5.3.1.9). Catalysed by glucose-6-phosphate isomerase: AZF01_20905.

[Citrate cycle (TCA cycle, Krebs cycle) (module M00009, complete in this genome)]
1. Acetyl-CoA + Oxaloacetate <=> Citrate. Citrate + CoA <=> Acetyl-CoA + H2O + Oxaloacetate (R00351, EC 2.3.3.1, 2.3.3.5). Catalysed by citrate synthase: gltA (AZF01_09955), AZF01_14270; 2-methylcitrate synthase: AZF01_00590.
2. Citrate => Isocitrate. Citrate <=> cis-Aconitate + H2O (R01325, EC 4.2.1.3). Catalysed by aconitate hydratase: AZF01_15940. Then: Isocitrate <=> cis-Aconitate + H2O (R01900, EC 4.2.1.3). Catalysed by aconitate hydratase: AZF01_15940. Alternatively: Citrate <=> Isocitrate (R01324, EC 4.2.1.3). Catalysed by aconitate hydratase: AZF01_15940.
3. Isocitrate => 2-Oxoglutarate. Isocitrate + NADP+ <=> Oxalosuccinate + NADPH + H+ (R01899, EC 1.1.1.42). Catalysed by isocitrate dehydrogenase: AZF01_10260. Then: Oxalosuccinate <=> 2-Oxoglutarate + CO2 (R00268, EC 1.1.1.42). Catalysed by isocitrate dehydrogenase: AZF01_10260. Alternatively: Isocitrate + NADP+ <=> 2-Oxoglutarate + CO2 + NADPH + H+ (R00267, EC 1.1.1.42). Catalysed by isocitrate dehydrogenase: AZF01_10260.
4. 2-Oxoglutarate + Enzyme N6-(lipoyl)lysine => [Dihydrolipoyllysine-residue succinyltransferase] S-succinyldihydrolipoyllysine. 2-Oxoglutarate + Thiamin diphosphate <=> 3-Carboxy-1-hydroxypropyl-ThPP + CO2 (R00621, EC 1.2.4.2). Catalysed by 2-oxoglutarate dehydrogenase E1 component: sucA (AZF01_04160). Then: 3-Carboxy-1-hydroxypropyl-ThPP + Enzyme N6-(lipoyl)lysine <=> [Dihydrolipoyllysine-residue succinyltransferase] S-succinyldihydrolipoyllysine + Thiamin diphosphate (R03316, EC 1.2.4.2). Catalysed by 2-oxoglutarate dehydrogenase E1 component: sucA. Alternatively: 2-Oxoglutarate + Enzyme N6-(lipoyl)lysine <=> [Dihydrolipoyllysine-residue succinyltransferase] S-succinyldihydrolipoyllysine + CO2 (R01700, EC 1.2.4.2). Catalysed by 2-oxoglutarate dehydrogenase E1 component: sucA.
5. [Dihydrolipoyllysine-residue succinyltransferase] S-succinyldihydrolipoyllysine => Succinyl-CoA + Enzyme N6-(dihydrolipoyl)lysine. Succinyl-CoA + Enzyme N6-(dihydrolipoyl)lysine <=> CoA + [Dihydrolipoyllysine-residue succinyltransferase] S-succinyldihydrolipoyllysine (R02570, EC 2.3.1.61). Catalysed by 2-oxoglutarate dehydrogenase E2 component (dihydrolipoamide succinyltransferase): AZF01_04165.
6. Enzyme N6-(dihydrolipoyl)lysine => Enzyme N6-(lipoyl)lysine. Enzyme N6-(dihydrolipoyl)lysine + NAD+ <=> Enzyme N6-(lipoyl)lysine + NADH + H+ (R07618, EC 1.8.1.4). Catalysed by dihydrolipoyl dehydrogenase: AZF01_04180, AZF01_10030.
7. Succinyl-CoA <=> Succinate. ATP + Succinate + CoA <=> ADP + Orthophosphate + Succinyl-CoA (R00405, EC 6.2.1.5). Catalysed by succinyl-CoA synthetase alpha subunit: AZF01_04155; succinyl-CoA synthetase beta subunit: sucC (AZF01_04150).
8. Succinate <=> Fumarate. Quinone + Succinate <=> Hydroquinone + Fumarate (R02164, EC 1.3.5.1). Catalysed by succinate dehydrogenase flavoprotein subunit: AZF01_04125; succinate dehydrogenase iron-sulfur subunit: AZF01_04130; succinate dehydrogenase cytochrome b subunit: AZF01_04115; succinate dehydrogenase membrane anchor subunit: AZF01_04120.
9. Fumarate <=> (S)-Malate. (S)-Malate <=> Fumarate + H2O (R01082, EC 4.2.1.2). Catalysed by fumarate hydratase, class II: fumC (AZF01_11295).
10. (S)-Malate <=> Oxaloacetate. (S)-Malate + NAD+ <=> Oxaloacetate + NADH + H+ (R00342, EC 1.1.1.37). Catalysed by malate dehydrogenase: AZF01_04145.

[Glycolysis, core module involving three-carbon compounds (module M00002, complete in this genome)]
1. Glycerone phosphate <=> D-Glyceraldehyde 3-phosphate. D-Glyceraldehyde 3-phosphate <=> Glycerone phosphate (R01015, EC 5.3.1.1). Catalysed by triosephosphate isomerase (TIM): AZF01_11750.
2. D-Glyceraldehyde 3-phosphate <=> 3-Phospho-D-glyceroyl phosphate. D-Glyceraldehyde 3-phosphate + Orthophosphate + NAD+ <=> 3-Phospho-D-glyceroyl phosphate + NADH + H+ (R01061, EC 1.2.1.12). Catalysed by glyceraldehyde 3-phosphate dehydrogenase (phosphorylating): gapA (AZF01_14690).
3. 3-Phospho-D-glyceroyl phosphate <=> 3-Phospho-D-glycerate. ATP + 3-Phospho-D-glycerate <=> ADP + 3-Phospho-D-glyceroyl phosphate (R01512, EC 2.7.2.3). Catalysed by phosphoglycerate kinase: pgk (AZF01_13395).
4. 3-Phospho-D-glycerate <=> 2-Phospho-D-glycerate. 2-Phospho-D-glycerate <=> 3-Phospho-D-glycerate (R01518, EC 5.4.2.11). Catalysed by 2,3-bisphosphoglycerate-dependent phosphoglycerate mutase: AZF01_00035.
5. 2-Phospho-D-glycerate <=> Phosphoenolpyruvate. 2-Phospho-D-glycerate <=> Phosphoenolpyruvate + H2O (R00658, EC 4.2.1.11). Catalysed by enolase 1/2/3: eno (AZF01_09710).
6. Phosphoenolpyruvate => Pyruvate. ATP + Pyruvate <=> ADP + Phosphoenolpyruvate (R00200, EC 2.7.1.40). Catalysed by pyruvate kinase: AZF01_00330, AZF01_14780.

[Glyoxylate cycle (module M00012, complete in this genome)]
1. Acetyl-CoA + Oxaloacetate <=> Citrate. Reaction R00351 (gltA, AZF01_14270, AZF01_00590), as in step 1 of module M00009.
2. Citrate => cis-Aconitate. Reaction R01325 (AZF01_15940), as in step 2 of module M00009.
3. cis-Aconitate => Isocitrate. Reaction R01900 (AZF01_15940), as in step 2 of module M00009.
4. Isocitrate => Glyoxylate. Isocitrate <=> Succinate + Glyoxylate (R00479, EC 4.1.3.1). Catalysed by isocitrate/methylisocitrate lyase: AZF01_10555.
5. Acetyl-CoA + Glyoxylate <=> (S)-Malate. (S)-Malate + CoA <=> Acetyl-CoA + H2O + Glyoxylate (R00472, EC 2.3.3.9). Catalysed by malate synthase: AZF01_20960.
6. (S)-Malate <=> Oxaloacetate. Reaction R00342 (AZF01_04145), as in step 10 of module M00009.

[Entner-Doudoroff pathway, glucose-6P => glyceraldehyde-3P + pyruvate (module M00008, complete in this genome)]
1. beta-D-Glucose 6-phosphate => D-Glucono-1,5-lactone 6-phosphate. Reaction R02736 (AZF01_07255, AZF01_15060), as in step 1 of module M00004.
2. D-Glucono-1,5-lactone 6-phosphate => 6-Phospho-D-gluconate. Reaction R02035 (AZF01_15065), as in step 2 of module M00004.
3. 6-Phospho-D-gluconate => 2-Dehydro-3-deoxy-6-phospho-D-gluconate. 6-Phospho-D-gluconate <=> 2-Dehydro-3-deoxy-6-phospho-D-gluconate + H2O (R02036, EC 4.2.1.12). Catalysed by phosphogluconate dehydratase: AZF01_10575, AZF01_15070.
4. 2-Dehydro-3-deoxy-6-phospho-D-gluconate <=> D-Glyceraldehyde 3-phosphate + Pyruvate (R05605, EC 4.1.2.14). Catalysed by 2-dehydro-3-deoxyphosphogluconate aldolase / (4S)-4-hydroxy-2-oxoglutarate aldolase: AZF01_20815.

[Glycine cleavage system (module M00621, complete in this genome)]
1. Glycine + Lipoylprotein <=> [Protein]-S8-aminomethyldihydrolipoyllysine + CO2 (R03425, EC 1.4.4.2). Catalysed by glycine cleavage system P protein (glycine dehydrogenase): AZF01_08995.
2. [Protein]-S8-aminomethyldihydrolipoyllysine + Tetrahydrofolate <=> Dihydrolipoylprotein + 5,10-Methylenetetrahydrofolate + Ammonia (R04125, EC 2.1.2.10). Catalysed by glycine cleavage system T protein (aminomethyltransferase): gcvT (AZF01_09005).
3. Dihydrolipoylprotein => Lipoylprotein. Dihydrolipoylprotein + NAD+ <=> Lipoylprotein + NADH + H+ (R03815, EC 1.8.1.4). Catalysed by dihydrolipoyl dehydrogenase: AZF01_04180, AZF01_10030.
4. From the substrate of step 2: Glycine + Tetrahydrofolate => Ammonia + 5,10-Methylenetetrahydrofolate. Glycine + Tetrahydrofolate + NAD+ <=> 5,10-Methylenetetrahydrofolate + Ammonia + CO2 + NADH + H+ (R01221, EC 1.4.1.27). Catalysed by glycine cleavage system P protein (glycine dehydrogenase): AZF01_08995; dihydrolipoyl dehydrogenase: AZF01_04180, AZF01_10030; glycine cleavage system T protein (aminomethyltransferase): gcvT; glycine cleavage system H protein: AZF01_09000.

[Serine biosynthesis, glycerate-3P => serine (module M00020, complete in this genome)]
1. 3-Phospho-D-glycerate => 3-Phosphonooxypyruvate. 3-Phospho-D-glycerate + NAD+ <=> 3-Phosphonooxypyruvate + NADH + H+ (R01513, EC 1.1.1.95). Catalysed by D-3-phosphoglycerate dehydrogenase / 2-oxoglutarate reductase: AZF01_05260.
2. 3-Phosphonooxypyruvate => O-Phospho-L-serine. O-Phospho-L-serine + 2-Oxoglutarate <=> 3-Phosphonooxypyruvate + L-Glutamate (R04173, EC 2.6.1.52). Catalysed by phosphoserine aminotransferase: AZF01_05255.
3. O-Phospho-L-serine => L-Serine. O-Phospho-L-serine + H2O <=> L-Serine + Orthophosphate (R00582, EC 3.1.3.3). Catalysed by phosphoserine phosphatase: AZF01_08160.

[Cysteine biosynthesis, serine => cysteine (module M00021, complete in this genome)]
1. L-Serine => O-Acetyl-L-serine. L-Serine + Acetyl-CoA <=> O-Acetyl-L-serine + CoA (R00586, EC 2.3.1.30). Catalysed by serine O-acetyltransferase: AZF01_11870.
2. O-Acetyl-L-serine + Hydrogen sulfide => L-Cysteine. O-Acetyl-L-serine + Hydrogen sulfide <=> L-Cysteine + Acetate (R00897, EC 2.5.1.47). Catalysed by cysteine synthase: AZF01_08445, AZF01_14155.

[Phosphate acetyltransferase-acetate kinase pathway, acetyl-CoA => acetate (module M00579, complete in this genome)]
1. Acetyl-CoA <=> Acetyl phosphate. Acetyl-CoA + Orthophosphate <=> CoA + Acetyl phosphate (R00230, EC 2.3.1.8). Catalysed by phosphate acetyltransferase: AZF01_13220, AZF01_19245.
2. Acetyl phosphate <=> Acetate. ATP + Acetate <=> ADP + Acetyl phosphate (R00315, EC 2.7.2.1). Catalysed by acetate kinase: AZF01_06760.

[CAM (Crassulacean acid metabolism), light (module M00169, complete in this genome)]
1. (S)-Malate <=> Pyruvate + CO2. (S)-Malate + NADP+ <=> Pyruvate + CO2 + NADPH + H+ (R00216, EC 1.1.1.40). Catalysed by malate dehydrogenase (oxaloacetate-decarboxylating)(NADP+): AZF01_03980.
2. Pyruvate => Phosphoenolpyruvate. ATP + Pyruvate + Orthophosphate <=> AMP + Phosphoenolpyruvate + Diphosphate (R00206, EC 2.7.9.1). Catalysed by pyruvate, orthophosphate dikinase: AZF01_14570.

[Reductive pentose phosphate cycle (Calvin cycle) (module M00165, partly present)]
1. CO2 + D-Ribulose 1,5-bisphosphate => 3-Phospho-D-glycerate. Reaction R00024. No gene is listed for this step.
2. 3-Phospho-D-glycerate <=> 3-Phospho-D-glyceroyl phosphate. Reaction R01512 (pgk), as in step 3 of module M00002.
3. 3-Phospho-D-glyceroyl phosphate <=> D-Glyceraldehyde 3-phosphate. Reaction R01061 (gapA), as in step 2 of module M00002.
4. D-Glyceraldehyde 3-phosphate <=> Glycerone phosphate. Reaction R01015 (AZF01_11750), as in step 1 of module M00002.
5. D-Glyceraldehyde 3-phosphate + Glycerone phosphate <=> D-Fructose 1,6-bisphosphate. D-Fructose 1,6-bisphosphate <=> Glycerone phosphate + D-Glyceraldehyde 3-phosphate (R01068, EC 4.1.2.13). Catalysed by fructose-bisphosphate aldolase, class II: AZF01_04350, AZF01_10605.
6. D-Fructose 1,6-bisphosphate => D-Fructose 6-phosphate. Reaction R00762. No gene is listed for this step.
7. D-Fructose 6-phosphate + D-Glyceraldehyde 3-phosphate <=> D-Erythrose 4-phosphate + D-Xylulose 5-phosphate. Reaction R01067 (AZF01_07135, AZF01_14680, AZF01_17905, AZF01_17910), as in step 8 of module M00004.
8. D-Erythrose 4-phosphate + Glycerone phosphate => Sedoheptulose 1,7-bisphosphate. Sedoheptulose 1,7-bisphosphate <=> Glycerone phosphate + D-Erythrose 4-phosphate (R01829, EC 4.1.2.13). Catalysed by fructose-bisphosphate aldolase, class II: AZF01_04350, AZF01_10605.
9. From the product of step 7: D-Erythrose 4-phosphate + D-Fructose 6-phosphate <=> Sedoheptulose 7-phosphate + D-Glyceraldehyde 3-phosphate. Reaction R08575 (AZF01_20925), as in step 7 of module M00004.
10. From the product of step 8: Sedoheptulose 1,7-bisphosphate => Sedoheptulose 7-phosphate. Reaction R01845. No gene is listed for this step.
11. Sedoheptulose 7-phosphate + D-Glyceraldehyde 3-phosphate <=> D-Ribose 5-phosphate + D-Xylulose 5-phosphate. Reaction R01641 (AZF01_07135, AZF01_14680, AZF01_17905, AZF01_17910), as in step 6 of module M00004.
12. D-Ribose 5-phosphate <=> D-Ribulose 5-phosphate. Reaction R01056 (AZF01_11280), as in step 5 of module M00004.
13. From the product of step 11: D-Xylulose 5-phosphate <=> D-Ribulose 5-phosphate. Reaction R01529 (AZF01_11715), as in step 4 of module M00004.
14. D-Ribulose 5-phosphate => D-Ribulose 1,5-bisphosphate. Reaction R01523. No gene is listed for this step.

[Further reactions]
Acetyl-CoA => Malonyl-CoA. ATP + Acetyl-CoA + HCO3- <=> ADP + Orthophosphate + Malonyl-CoA (R00742, EC 6.4.1.2). Catalysed by acetyl-CoA carboxylase, biotin carboxylase subunit: AZF01_05315; acetyl-CoA carboxylase carboxyl transferase subunit alpha: AZF01_01525; acetyl-CoA carboxylase carboxyl transferase subunit beta: AZF01_19930; acetyl-CoA carboxylase biotin carboxyl carrier protein: AZF01_05320.
Crotonoyl-CoA <=> (S)-3-Hydroxybutanoyl-CoA. (S)-3-Hydroxybutanoyl-CoA <=> Crotonoyl-CoA + H2O (R03026, EC 4.2.1.150). Catalysed by short-chain-enoyl-CoA hydratase: AZF01_19835.
(S)-3-Hydroxybutanoyl-CoA <=> Acetoacetyl-CoA. (S)-3-Hydroxybutanoyl-CoA + NAD+ <=> Acetoacetyl-CoA + NADH + H+ (R01975, EC 1.1.1.35). Catalysed by 3-hydroxyacyl-CoA dehydrogenase: AZF01_17535, AZF01_20745.
Acetoacetyl-CoA <=> Acetyl-CoA. 2 Acetyl-CoA <=> CoA + Acetoacetyl-CoA (R00238, EC 2.3.1.9). Catalysed by acetyl-CoA C-acetyltransferase: AZF01_03795, AZF01_22050.
Pyruvate => Oxaloacetate. ATP + Pyruvate + HCO3- <=> ADP + Orthophosphate + Oxaloacetate (R00344, EC 6.4.1.1). Catalysed by pyruvate carboxylase: AZF01_20210.
alpha-D-Glucose => alpha-D-Glucose 6-phosphate. ATP + alpha-D-Glucose <=> ADP + alpha-D-Glucose 6-phosphate (R01786, EC 2.7.1.2). Catalysed by glucokinase: AZF01_00055; glucokinase: AZF01_15350.
Hydrogen peroxide => Oxygen. 2 Hydrogen peroxide <=> Oxygen + 2 H2O (R00009, EC 1.11.1.6). Catalysed by catalase: AZF01_12985.
Glycine => L-Serine. 5,10-Methylenetetrahydrofolate + Glycine + H2O <=> Tetrahydrofolate + L-Serine (R00945, EC 2.1.2.1). Catalysed by glycine hydroxymethyltransferase: glyA (AZF01_04780).
D-Glycerate => 2-Phospho-D-glycerate. D-Glycerate + ATP <=> 2-Phospho-D-glycerate + ADP (R08572, EC 2.7.1.165). Catalysed by glycerate 2-kinase: AZF01_03535.
Acetate => Acetyl-CoA. ATP + Acetate + CoA <=> AMP + Diphosphate + Acetyl-CoA (R00235, EC 6.2.1.1). Catalysed by acetyl-CoA synthetase: AZF01_20245.
10-Formyltetrahydrofolate => 5,10-Methenyltetrahydrofolate. 5,10-Methenyltetrahydrofolate + H2O <=> 10-Formyltetrahydrofolate + H+ (R01655, EC 3.5.4.9). Catalysed by methylenetetrahydrofolate dehydrogenase (NADP+) / methenyltetrahydrofolate cyclohydrolase: AZF01_02340, AZF01_20295.
5,10-Methenyltetrahydrofolate => 5,10-Methylenetetrahydrofolate. 5,10-Methylenetetrahydrofolate + NADP+ <=> 5,10-Methenyltetrahydrofolate + NADPH (R01220, EC 1.5.1.5). Catalysed by methylenetetrahydrofolate dehydrogenase (NADP+) / methenyltetrahydrofolate cyclohydrolase: AZF01_02340, AZF01_20295.
5,10-Methylenetetrahydrofolate => 5-Methyltetrahydrofolate. 5-Methyltetrahydrofolate + NAD+ <=> 5,10-Methylenetetrahydrofolate + NADH + H+ (R07168, EC 1.5.1.54). Catalysed by methylenetetrahydrofolate reductase (NADH): AZF01_10200, AZF01_20355.
3-Oxopropanoate => Acetyl-CoA. 3-Oxopropanoate + CoA + NAD+ <=> Acetyl-CoA + CO2 + NADH + H+ (R00705, EC 1.2.1.18, 1.2.1.27). Catalysed by malonate-semialdehyde dehydrogenase (acetylating) / methylmalonate-semialdehyde dehydrogenase: AZF01_13430.
3-Oxopropanoate => Acetyl-CoA. 3-Oxopropanoate + CoA + NADP+ <=> Acetyl-CoA + CO2 + NADPH + H+ (R00706, EC 1.2.1.18). Catalysed by malonate-semialdehyde dehydrogenase (acetylating) / methylmalonate-semialdehyde dehydrogenase: AZF01_13430.
2-Dehydro-3-deoxy-D-gluconate => 2-Dehydro-3-deoxy-6-phospho-D-gluconate. ATP + 2-Dehydro-3-deoxy-D-gluconate <=> ADP + 2-Dehydro-3-deoxy-6-phospho-D-gluconate (R01541, EC 2.7.1.45). Catalysed by 2-dehydro-3-deoxygluconokinase: AZF01_16325.
Oxaloacetate => Phosphoenolpyruvate. ATP + Oxaloacetate <=> ADP + Phosphoenolpyruvate + CO2 (R00341, EC 4.1.1.49). Catalysed by phosphoenolpyruvate carboxykinase (ATP): AZF01_19605.
D-Ribose 5-phosphate <=> 5-Phospho-alpha-D-ribose 1-diphosphate. ATP + D-Ribose 5-phosphate <=> AMP + 5-Phospho-alpha-D-ribose 1-diphosphate (R01049, EC 2.7.6.1). Catalysed by ribose-phosphate pyrophosphokinase: AZF01_02815.
2-Methylcitrate => (Z)-But-2-ene-1,2,3-tricarboxylate. 2-Methylcitrate <=> (Z)-But-2-ene-1,2,3-tricarboxylate + H2O (R04424, EC 4.2.1.79). Catalysed by 2-methylcitrate dehydratase: AZF01_00595.
Pyruvate => Acetyl-CoA. Pyruvate + CoA + NAD+ <=> Acetyl-CoA + CO2 + NADH + H+ (R00209, EC 1.2.1.104). Catalysed by pyruvate dehydrogenase E1 component subunit alpha: AZF01_10060; pyruvate dehydrogenase E1 component subunit beta: AZF01_10055; pyruvate dehydrogenase E1 component: AZF01_18295; dihydrolipoyl dehydrogenase: AZF01_04180, AZF01_10030; pyruvate dehydrogenase E2 component (dihydrolipoyllysine-residue acetyltransferase): AZF01_10045.
(S)-3-Hydroxybutanoyl-CoA <=> Acetoacetyl-CoA. (S)-3-Hydroxybutanoyl-CoA + NADP+ <=> Acetoacetyl-CoA + NADPH + H+ (R01976, EC 1.1.1.157). Catalysed by 3-hydroxybutyryl-CoA dehydrogenase: AZF01_14190, AZF01_17495.
2-Oxoglutarate => Succinyl-CoA. 2-Oxoglutarate + CoA + NAD+ <=> Succinyl-CoA + CO2 + NADH + H+ (R08549, EC 1.2.1.105). Catalysed by 2-oxoglutarate dehydrogenase E1 component: sucA; dihydrolipoyl dehydrogenase: AZF01_04180, AZF01_10030; 2-oxoglutarate dehydrogenase E2 component (dihydrolipoamide succinyltransferase): AZF01_04165.
alpha-D-Glucose 6-phosphate <=> beta-D-Fructose 6-phosphate (R02740, EC 5.3.1.9). Catalysed by glucose-6-phosphate isomerase: AZF01_20905.
L-Serine => Ammonia + Pyruvate. L-Serine <=> Pyruvate + Ammonia (R00220, EC 4.3.1.17, 4.3.1.19). Catalysed by L-serine dehydratase: AZF01_11925; threonine dehydratase: AZF01_06055.
D-Gluconic acid => 6-Phospho-D-gluconate. ATP + D-Gluconic acid <=> ADP + 6-Phospho-D-gluconate (R01737, EC 2.7.1.12). Catalysed by gluconokinase: AZF01_20485, AZF01_21130.
Formaldehyde => Formate. S-Formylglutathione + H2O <=> Formate + Glutathione (R00527, EC 3.1.2.12). Catalysed by S-formylglutathione hydrolase: AZF01_09035.
Formaldehyde => Formate. S-(Hydroxymethyl)glutathione + NAD+ <=> S-Formylglutathione + NADH + H+ (R06983, EC 1.1.1.284). Catalysed by S-(hydroxymethyl)glutathione dehydrogenase / alcohol dehydrogenase: AZF01_09050.
D-Glucono-1,5-lactone => D-Gluconic acid. D-Glucono-1,5-lactone + H2O <=> D-Gluconic acid (R01519, EC 3.1.1.17). Catalysed by gluconolactonase: AZF01_21170.

[Other genes on the map]
AZF01_00585: methylisocitrate lyase [K03417; EC 4.1.3.30]

[Modules complete in this genome]
Serine biosynthesis, glycerate-3P => serine (M00020)
Cysteine biosynthesis, serine => cysteine (M00021)
Citrate cycle, first carbon oxidation, oxaloacetate => 2-oxoglutarate (M00010)
Citrate cycle, second carbon oxidation, 2-oxoglutarate => oxaloacetate (M00011)
Glyoxylate cycle (M00012)
Glycolysis, core module involving three-carbon compounds (M00002)
Pentose phosphate pathway (Pentose phosphate cycle) (M00004)
PRPP biosynthesis, ribose-5P => PRPP (M00005)
Pentose phosphate pathway, oxidative phase, glucose-6P => ribulose-5P (M00006)
Pentose phosphate pathway, non-oxidative phase, fructose-6P => ribose-5P (M00007)
Entner-Doudoroff pathway, glucose-6P => glyceraldehyde-3P + pyruvate (M00008)
Citrate cycle (TCA cycle, Krebs cycle) (M00009)
Glycine cleavage system (M00621)
Phosphate acetyltransferase-acetate kinase pathway, acetyl-CoA => acetate (M00579)
Pyruvate oxidation, pyruvate => acetyl-CoA (M00307)
CAM (Crassulacean acid metabolism), light (M00169)
Methylcitrate cycle (M00982)
